One subsystem of KBase model GCF_000015865.1, a genome-scale metabolic model of Acetivibrio thermocellus ATCC 27405: 43 reactions and 34 genes.
The model file names no subsystems; reactions are grouped by the subsystem or pathway that their identifiers have in BiGG, VMH, KEGG or MetaCyc, so a group may be only a fragment of its pathway.

reaction | equation | compartment | EC | gene rule | PMID
inosine:phosphate alpha-D-ribosyltransferase | Phosphate + Inosine ⇌ HYXN + Ribose 1-phosphate | cytosol | 2.4.2.1, 2.4.2.15 | deoD and CTHE_RS06250 | -
IMP:diphosphate phospho-D-ribosyltransferase | PRPP + HYXN → PPi + H+ + IMP | cytosol | 2.4.2.8 | hpt | -
IMP:L-aspartate ligase (GDP-forming) | GTP + L-Aspartate + IMP → Phosphate + GDP + 2 H+ + Adenylosuccinate | cytosol | 6.3.4.4 | CTHE_RS16130 | -
N6-(1,2-dicarboxyethyl)AMP AMP-lyase (fumarate-forming) | Adenylosuccinate ⇌ AMP + Fumarate | cytosol | 4.3.2.2 | purB | -
1-(5'-Phosphoribosyl)-5-amino-4-(N-succinocarboxamide)-imidazole AMP-lyase | SAICAR ⇌ H+ + Fumarate + AICAR | cytosol | 4.3.2.2 | purB | -
10-Formyltetrahydrofolate:5'-phosphoribosyl-5-amino-4-imidazolecarboxamide formyltransferase | 10-Formyltetrahydrofolate + AICAR ⇌ Tetrahydrofolate + FAICAR | cytosol | 2.1.2.3 | purH | -
10-Formyltetrahydrofolate:5'-phosphoribosylglycinamide formyltransferase | 10-Formyltetrahydrofolate + GAR ⇌ H+ + Tetrahydrofolate + N-Formyl-GAR | cytosol | 2.1.2.2 | purN | -
5'-Phosphoribosylformylglycinamide:L-glutamine amido-ligase (ADP-forming) | H2O + ATP + L-Glutamine + N-Formyl-GAR → ADP + Phosphate + L-Glutamate + H+ + 5'-Phosphoribosylformylglycinamidine | cytosol | 6.3.5.3 | CTHE_RS02875 | -
2-(Formamido)-N1-(5-phosphoribosyl)acetamidine cyclo-ligase (ADP-forming) | ATP + 5'-Phosphoribosylformylglycinamidine ⇌ ADP + Phosphate + H+ + AIR | cytosol | 6.3.3.1 | purM | -
IMP 1,2-hydrolase (decyclizing) | H2O + IMP ⇌ FAICAR | cytosol | 2.1.2.3, 3.5.4.10 | purH | -
IMP:NAD+ oxidoreductase | H2O + NAD + IMP ⇌ NADH + H+ + XMP | cytosol | 1.1.1.205 | CTHE_RS03550 | -
Xanthosine-5'-phosphate:L-glutamine amido-ligase (AMP-forming) | H2O + ATP + L-Glutamine + XMP → PPi + AMP + L-Glutamate + 3 H+ + GMP | cytosol | 6.3.5.2 | guaA | -
ATP:GMP phosphotransferase | ATP + H+ + GMP ⇌ ADP + GDP | cytosol | 2.7.4.8 | gmk | -
Deoxyinosine:orthophosphate ribosyltransferase | Phosphate + Deoxyinosine ⇌ HYXN + deoxyribose-1-phosphate | cytosol | 2.4.2.1, 2.4.2.4 | deoD and CTHE_RS06250 | -
Deoxyadenosine:orthophosphate ribosyltransferase | Phosphate + Deoxyadenosine ⇌ Adenine + deoxyribose-1-phosphate | cytosol | 2.4.2.1 | deoD and CTHE_RS06250 | -
AMP:diphosphate phospho-D-ribosyltransferase | PRPP + Adenine → PPi + AMP + H+ | cytosol | 2.4.2.7, 2.4.2.8 | CTHE_RS06990 | -
Adenosine:phosphate alpha-D-ribosyltransferase | Phosphate + Adenosine ⇌ Adenine + Ribose 1-phosphate | cytosol | 2.4.2.1 | deoD and CTHE_RS06250 | -
guanosine:phosphate alpha-D-ribosyltransferase | Phosphate + Guanosine ⇌ Guanine + Ribose 1-phosphate | cytosol | 2.4.2.1, 2.4.2.15 | deoD and CTHE_RS06250 | -
GMP:diphosphate 5-phospho-alpha-D-ribosyltransferase | PRPP + Guanine → PPi + H+ + GMP | cytosol | 2.4.2.22, 2.4.2.7, 2.4.2.8 | hpt | -
Deoxyguanosine:orthophosphate ribosyltransferase | Phosphate + Deoxyguanosine ⇌ Guanine + deoxyribose-1-phosphate | cytosol | 2.4.2.1, 2.4.2.4 | deoD and CTHE_RS06250 | -
Xanthosine:orthophosphate ribosyltransferase | Phosphate + Xanthosine ⇌ XAN + Ribose 1-phosphate | cytosol | 2.4.2.-, 2.4.2.1 | deoD and CTHE_RS06250 | -
XMP:pyrophosphate phosphoribosyltransferase | PRPP + XAN → PPi + H+ + XMP | cytosol | 2.4.2.22, 2.4.2.8 | hpt | -
ATP:AMP phosphotransferase | ATP + AMP + H+ ⇌ 2 ADP | cytosol | 2.7.4.3 | CTHE_RS15255 | -
1-(5-Phospho-D-ribosyl)-5-amino-4-imidazolecarboxylate carboxy-lyase | H+ + 5'-Phosphoribosyl-4-carboxy-5-aminoimidazole → CO2 + AIR | cytosol | 4.1.1.21 | purE or purE | -
2'-Deoxyguanosine 5'-triphosphate:oxydized-thioredoxin 2'-oxidoreductase | GTP + trdrd → H2O + dGTP + trdox | cytosol | 1.17.4.2 | CTHE_RS03360 | -
dGTP triphosphohydrolase | H2O + dGTP ⇌ Deoxyguanosine + Triphosphate | cytosol | 3.1.5.1 | CTHE_RS12615 and CTHE_RS04645 | -
ATP:dGDP phosphotransferase | ATP + dGDP ⇌ ADP + dGTP | cytosol | 2.7.4.6 | ndk | -
rxn04457 | 5-Hydroxy-2-oxo-4-ureido-2,5-dihydro-1H-imidazole-5-carboxylate → CO2 + (R)-Allantoin | cytosol | - | - | -
5-phosphoribosylamine:diphosphate phospho-alpha-D-ribosyltransferase (glutamate-amidating) | H2O + L-Glutamine + PRPP → PPi + L-Glutamate + H+ + 5-Phosphoribosylamine | cytosol | 2.4.2.14 | purF | -
5-Phospho-D-ribosylamine:glycine ligase (ADP-forming) | ATP + Glycine + 5-Phosphoribosylamine → ADP + Phosphate + H+ + GAR | cytosol | 6.3.4.13 | purD | -
ATP:GDP phosphotransferase | ATP + GDP ⇌ ADP + GTP | cytosol | 2.7.4.6 | ndk | -
ATP:(d)GMP phosphotransferase | ATP + H+ + dGMP ⇌ ADP + dGDP | cytosol | 2.7.4.12, 2.7.4.8 | gmk | -
1-(5-Phosphoribosyl)-5-amino-4-carboxyimidazole:L-aspartate ligase (ADP-forming) | ATP + L-Aspartate + 5'-Phosphoribosyl-4-carboxy-5-aminoimidazole → ADP + Phosphate + H+ + SAICAR | cytosol | 6.3.2.6 | CTHE_RS15040 | -
ATP:IDP phosphotransferase | ATP + IDP ⇌ ADP + ITP | cytosol | 2.7.4.6 | ndk | -
ADPribose ribophosphohydrolase | H2O + ADPribose → AMP + 2 H+ + ribose-5-phosphate | cytosol | 3.6.1.-, 3.6.1.13, 3.6.1.21 | CTHE_RS03515 | -
ATP:sulfate adenylyltransferase | ATP + Sulfate ⇌ PPi + APS | cytosol | 2.7.7.4 | cysD or CTHE_RS13245 | -
ATP:adenylylsulfate 3'-phosphotransferase | ATP + APS ⇌ ADP + 3-phosphoadenylylsulfate + H+ | cytosol | 2.7.1.25 | CTHE_RS13245 | -
ATP:GTP 3'-diphosphotransferase | ATP + GTP ⇌ AMP + 2 H+ + Guanosine 5'-triphosphate,3'-diphosphate | cytosol | 2.7.6.5 | CTHE_RS06985 | -
ATP diphosphate-lyase (cyclizing; 3',5'-cyclic-AMP-forming) | ATP → PPi + H+ + cAMP | cytosol | 4.6.1.1 | CTHE_RS13455 or CTHE_RS13455 | -
Urea amidohydrolase | H2O + 2 H+ + Urea → CO2 + 2 NH3 | cytosol | 3.5.1.5 | (ureC and CTHE_RS09415 and CTHE_RS09420) or (CTHE_RS09400 and ureE and ureG and CTHE_RS09390) | -
ATP:dAMP phosphotransferase | ATP + H+ + dAMP ⇌ ADP + dADP | cytosol | 2.7.4.11, 2.7.4.3 | CTHE_RS15255 | -
ATP:dADP phosphotransferase | ATP + dADP ⇌ ADP + dATP | cytosol | 2.7.4.6 | ndk | -
2'-Deoxyadenosine 5'-triphosphate:oxydized-thioredoxin 2'-oxidoreductase | ATP + trdrd → H2O + dATP + trdox | cytosol | 1.17.4.2 | CTHE_RS03360 | -

Subsystem: Purine metabolism